Fatty acid biosynthesis - Sulfolobus acidocaldarius N8
KEGG pathway sacn00061
Organism: Sulfolobus acidocaldarius N8 (Prokaryotes > Archaea > Thermoproteota > Sulfolobus)
Genes are placed on KEGG's reference pathway by orthology. The organism may not use every step.
Only part of this genome's gene assignments is listed here.
Class: Metabolism > Lipid metabolism

[Reactions]
- Acetoacetyl-[acp] <=> (3R)-3-Hydroxybutanoyl-[acyl-carrier protein]. (3R)-3-Hydroxybutanoyl-[acyl-carrier protein] + NADP+ <=> Acetoacetyl-[acp] + NADPH + H+ (R04533, EC 1.1.1.100). Catalysed by 3-oxoacyl-[acyl-carrier protein] reductase: SacN8_00755, fabG (SacN8_01155), fabG (SacN8_05370), SacN8_06385, SacN8_09705.
- 3-Oxohexanoyl-[acp] <=> (3R)-3-Hydroxyhexanoyl-[acyl-carrier protein]. (3R)-3-Hydroxyhexanoyl-[acyl-carrier protein] + NADP+ <=> 3-Oxohexanoyl-[acp] + NADPH + H+ (R04953, EC 1.1.1.100). Catalysed by 3-oxoacyl-[acyl-carrier protein] reductase: SacN8_00755, fabG, SacN8_06385, SacN8_09705.
- 3-Oxooctanoyl-[acp] <=> (3R)-3-Hydroxyoctanoyl-[acyl-carrier protein]. (3R)-3-Hydroxyoctanoyl-[acyl-carrier protein] + NADP+ <=> 3-Oxooctanoyl-[acp] + NADPH + H+ (R04536, EC 1.1.1.100). Catalysed by 3-oxoacyl-[acyl-carrier protein] reductase: SacN8_00755, fabG, SacN8_06385, SacN8_09705.
- 3-Oxodecanoyl-[acp] <=> (3R)-3-Hydroxydecanoyl-[acyl-carrier protein]. (3R)-3-Hydroxydecanoyl-[acyl-carrier protein] + NADP+ <=> 3-Oxodecanoyl-[acp] + NADPH (R04534, EC 1.1.1.100). Catalysed by 3-oxoacyl-[acyl-carrier protein] reductase: SacN8_00755, fabG, SacN8_06385, SacN8_09705.
- 3-Oxododecanoyl-[acp] <=> (3R)-3-Hydroxydodecanoyl-[acyl-carrier protein]. (3R)-3-Hydroxydodecanoyl-[acyl-carrier protein] + NADP+ <=> 3-Oxododecanoyl-[acp] + NADPH + H+ (R04964, EC 1.1.1.100). Catalysed by 3-oxoacyl-[acyl-carrier protein] reductase: SacN8_00755, fabG, SacN8_06385, SacN8_09705.
- 3-Oxotetradecanoyl-[acp] <=> (3R)-3-Hydroxytetradecanoyl-[acyl-carrier protein]. (3R)-3-Hydroxytetradecanoyl-[acyl-carrier protein] + NADP+ <=> 3-Oxotetradecanoyl-[acp] + NADPH + H+ (R04566, EC 1.1.1.100). Catalysed by 3-oxoacyl-[acyl-carrier protein] reductase: SacN8_00755, fabG, SacN8_06385, SacN8_09705.
- 3-Oxohexadecanoyl-[acp] <=> (3R)-3-Hydroxypalmitoyl-[acyl-carrier protein]. (3R)-3-Hydroxypalmitoyl-[acyl-carrier protein] + NADP+ <=> 3-Oxohexadecanoyl-[acp] + NADPH + H+ (R04543, EC 1.1.1.100). Catalysed by 3-oxoacyl-[acyl-carrier protein] reductase: SacN8_00755, fabG, SacN8_06385, SacN8_09705.
- Hexadecanoic acid => Palmitoyl-CoA. ATP + Hexadecanoic acid + CoA <=> AMP + Palmitoyl-CoA + Diphosphate (R01280, EC 6.2.1.3). Catalysed by long-chain-fatty-acid---CoA ligase: SacN8_09710, SacN8_10760.
- 3-Oxoacyl-[acyl-carrier protein] <=> (3R)-3-Hydroxyacyl-[acyl-carrier protein]. (3R)-3-Hydroxyacyl-[acyl-carrier protein] + NADP+ <=> 3-Oxoacyl-[acyl-carrier protein] + NADPH + H+ (R02767, EC 1.1.1.100). Catalysed by 3-oxoacyl-[acyl-carrier protein] reductase: SacN8_00755, fabG, SacN8_06385, SacN8_09705.
- 3-Oxostearoyl-[acp] <=> (3R)-3-Hydroxyoctadecanoyl-[acyl-carrier protein]. 3-Oxostearoyl-[acp] + NADPH + H+ <=> (3R)-3-Hydroxyoctadecanoyl-[acyl-carrier protein] + NADP+ (R07763, EC 1.1.1.100). Catalysed by 3-oxoacyl-[acyl-carrier protein] reductase: SacN8_00755, fabG, SacN8_06385, SacN8_09705.
- Long-chain fatty acid => Long-chain acyl-CoA. ATP + Long-chain fatty acid + CoA <=> AMP + Diphosphate + Long-chain acyl-CoA (R00390, EC 6.2.1.3). Catalysed by long-chain-fatty-acid---CoA ligase: SacN8_09710, SacN8_10760.

[Modules complete in this genome]
- beta-Oxidation, acyl-CoA synthesis (M00086)
